One subsystem of AGORA2 Escherichia coli KTE109, a genome-scale metabolic model of Escherichia coli KTE109, version 2.01: 13 reactions and 22 genes.

- D-Glutamate <-> 5-Oxo-D-proline + H2O in the cytosol. D-Glutamate hydro-lyase (cyclizing), encoded by WIA_RS09055.
- D-Glutamate <-> L-glutamate in the cytosol. glutamate racemase (EC 5.1.1.3), encoded by 1169375.3.4146.peg. MetaNetX MNXR31606.
- 4-Aminobutanoate + 2-Oxoglutarate <-> L-glutamate + Succinic semialdehyde in the cytosol. 4-aminobutyrate transaminase (EC 2.6.1.19), encoded by WIA_RS08935. MetaNetX MNXR30569.
- 2-Oxoglutarate + L-alanine <-> L-glutamate + Pyruvate in the cytosol. L-Alanine Transaminase (EC 2.6.1.2), encoded by 1169375.3.2429.peg. Rhea 19456; KEGG R00258; MetaNetX MNXR95698.
- ATP + L-glutamate + H+ <-> ADP + L-Glutamyl 1-phosphate in the cytosol. ATP:L-glutamate 1-phosphotransferase, encoded by WP_000111269.1 or WIA_RS07605.
- ATP + L-glutamate + Ammonium -> ADP + L-glutamine + H+ + phosphate in the cytosol. Glutamine Synthetase (EC 6.3.1.2), encoded by 1169375.3.4038_18.peg. Rhea 16172; KEGG R00253; MetaNetX MNXR100024.
- L-glutamine + H2O -> L-glutamate + Ammonium in the cytosol. glutaminase (EC 1.4.1.13, 1.4.7.1, 3.5.1.2, 3.5.1.38, 4.3.3.6, 6.3.4.2, 6.3.5.2, 6.3.5.4, 6.3.5.5), encoded by 1169375.3.1574.peg or 1169375.3.640.peg. Rhea 15892; KEGG R00256; MetaNetX MNXR100030.
- L-glutamate + H+ -> 4-Aminobutanoate + CO2 in the cytosol. Glutamate Decarboxylase (EC 4.1.1.15), encoded by (WP_001624275.1 or WIA_RS14595) or (WP_000978667.1 or WP_001295380.1). Rhea 17788; KEGG R00261; MetaNetX MNXR95942.
- L-glutamate + H2O + NADP+ <-> 2-Oxoglutarate + H+ + NADPH + Ammonium in the cytosol. glutamate dehydrogenase (NADP) (EC 1.4.1.4), encoded by 1169375.3.1837_8.peg. MetaNetX MNXR82980.
- 2 L-glutamate + NADP+ <-> 2-Oxoglutarate + L-glutamine + H+ + NADPH in the cytosol. L-Glutamate:NADP+ oxidoreductase (transaminating) (EC 1.4.1.13), encoded by (WIA_RS06050 or WIA_RS08995) and WIA_RS06055. MetaNetX MNXR31609.
- 2-Oxoglutarate + L-glutamine + H+ + NADH -> 2 L-glutamate + NAD+ in the cytosol. glutamate synthase (NADH2) (EC 1.4.1.13), encoded by 1169375.3.2580_2.peg or 1169375.3.2967_2.peg or 1169375.3.3330_1.peg or 1169375.3.3331_2.peg. MetaNetX MNXR31608.
- 1-Pyrroline-5-carboxylate + 2 H2O + NAD+ -> L-glutamate + H+ + NADH in the cytosol. 1-pyrroline-5-carboxylate dehydrogenase (EC 1.5.1.12), encoded by WIA_RS16435. MetaNetX MNXR69619.
- L-Glutamate 5-semialdehyde + H2O + NAD+ -> L-glutamate + 2 H+ + NADH in the cytosol. 1-pyrroline-5-carboxylate dehydrogenase (EC 1.5.1.12), encoded by WIA_RS16435. MetaNetX MNXR32297.

Subsystem: Glutamate metabolism